Path2Models BMID000000140298: Vitamin B6 metabolism
Organism: Bartonella tribocorum (strain CIP 105476 / IBS 506)
15 reactions and 11 genes.
The model assigns no subsystems; reactions are grouped by the KEGG pathway of their KEGG reaction, so a group may be only a fragment of its pathway. Arrows are two-way because the pipeline did not curate directions.

1. Pyridoxamine-5'-phosphate:oxygen oxidoreductase (deaminating), EC 1.4.3.5
   H2O + pyridoxamine 5'-phosphate(1-) + dioxygen <-> NH4(+) + pyridoxal 5'-phosphate + hydrogen peroxide  (intracellular)
   Genes: Btr_0642 or MetaCyc_GJEK_574_MONOMER
   KEGG R00277

2. Pyridoxamine:oxygen oxidoreductase (deaminating), EC 1.4.3.5
   H2O + dioxygen + pyridoxaminium(1+) <-> NH4(+) + hydrogen peroxide + pyridoxal  (intracellular)
   Genes: Btr_0642
   KEGG R01710

3. Pyridoxine:oxygen oxidoreductase (deaminating), EC 1.1.3.12, 1.4.3.5
   dioxygen + pyridoxine <-> hydrogen peroxide + pyridoxal  (intracellular)
   Genes: Btr_0642
   KEGG R01711

4. Pyridoxine:NADP+ 4-oxidoreductase, EC 1.1.1.65
   H(+) + pyridoxal + NADPH <-> pyridoxine + NADP(+)  (intracellular)
   Genes: Btr_0642
   KEGG R01708

5. ATP:pyridoxine 5'-phosphotransferase, EC 2.7.1.-, 2.7.1.35
   H(+) + pyridoxine 5'-phosphate(2-) + ADP <-> ATP + pyridoxine  (intracellular)
   KEGG R01909

6. ATP:pyridoxal 5'-phosphotransferase, EC 2.7.1.35
   H(+) + pyridoxal 5'-phosphate + ADP <-> ATP + pyridoxal  (intracellular)
   KEGG R00174

7. Pyridoxine 5-phosphate:oxygen oxidoreductase, EC 1.4.3.5
   dioxygen + pyridoxine 5'-phosphate(2-) <-> pyridoxal 5'-phosphate + hydrogen peroxide  (intracellular)
   Genes: Btr_0642 or MetaCyc_GJEK_574_MONOMER
   KEGG R00278

8. pyridoxine 5'-phosphate synthase, EC 2.6.99.2
   H(+) + 2 H2O + pyridoxine 5'-phosphate(2-) + phosphate <-> 3-ammonio-2-oxopropyl phosphate(1-) + 1-deoxy-D-xylulose 5-phosphate(2-)  (intracellular)
   Genes: Btr_1551 or MetaCyc_GJEK_1407_MONOMER
   KEGG R05838

9. R07406, EC 1.1.1.262
   2 H(+) + (2S)-2-amino-3-oxo-4-(phosphonatooxy)butanoate <-> 3-ammonio-2-oxopropyl phosphate(1-) + CO(2)  (intracellular)
   KEGG R07406

10. ATP:pyridoxal 5'-phosphotransferase, EC 2.7.1.35
   H(+) + pyridoxamine 5'-phosphate(1-) + ADP <-> ATP + pyridoxaminium(1+)  (intracellular)
   KEGG R02493

11. O-Phospho-4-hydroxy-L-threonine phospho-lyase (adding water), EC 4.2.3.1
   H2O + 4-(phosphonooxy)-L-threonine <-> 4-hydroxy-L-threonine + phosphate  (intracellular)
   Genes: Btr_0663
   KEGG R05086

12. NAD-dependent threonine 4-phosphate dehydrogenase, EC 1.1.1.262
   2 H(+) + NADH(2-) + (2S)-2-amino-3-oxo-4-(phosphonatooxy)butanoate <-> 4-(phosphonooxy)-L-threonine + NAD(+)  (intracellular)
   Genes: Btr_0823 or MetaCyc_GJEK_731_MONOMER
   KEGG R05681

13. 4-phospho-D-erythronate:NAD+ 2-oxidoreductase, EC 1.1.1.290
   H(+) + NADH(2-) + (R)-3-hydroxy-2-oxo-4-(phosphonatoooxy)butanoate <-> 4-O-phosphonato-D-erythronate(3-) + NAD(+)  (intracellular)
   Genes: MetaCyc_GJEK_1409_MONOMER
   KEGG R04210

14. D-erythrose 4-phosphate:NAD+ oxidoreductase, EC 1.2.1.72
   H2O + D-erythrose 4-phosphate(2-) + NAD(+) <-> 2 H(+) + NADH(2-) + 4-O-phosphonato-D-erythronate(3-)  (intracellular)
   Genes: MetaCyc_GJEK_1923_MONOMER
   KEGG R01825

15. O-Phospho-4-hydroxy-L-threonine:2-oxoglutarate aminotransferase, EC 2.6.1.52
   2-oxoglutarate + 4-(phosphonooxy)-L-threonine <-> (R)-3-hydroxy-2-oxo-4-(phosphonatoooxy)butanoate + L-glutamate  (intracellular)
   Genes: Btr_0565 or MetaCyc_GJEK_510_MONOMER
   KEGG R05085

Genes: Btr_0642, MetaCyc_GJEK_574_MONOMER, Btr_0663, Btr_0823, MetaCyc_GJEK_731_MONOMER, Btr_0565, MetaCyc_GJEK_510_MONOMER, Btr_1551, MetaCyc_GJEK_1407_MONOMER, MetaCyc_GJEK_1409_MONOMER, MetaCyc_GJEK_1923_MONOMER